Pathway: Taurine and hypotaurine metabolism - Sphingomonas sp. LM7
KEGG pathway splm00430
Organism: Sphingomonas sp. LM7 (Prokaryotes > Bacteria > Alphaproteobacteria > Sphingomonas)
Projected from a reference pathway through KEGG orthologs, so not all of it need apply to this organism.
Class: Metabolism > Metabolism of other amino acids

Reactions
- L-Glutamate => 2-Oxoglutarate. L-Glutamate + NAD+ + H2O <=> 2-Oxoglutarate + Ammonia + NADH + H+ (R00243, EC 1.4.1.2). Catalysed by glutamate dehydrogenase: BXU08_11430.
- Taurine => 5-L-Glutamyl-taurine. (5-L-Glutamyl)-peptide + Taurine <=> Peptide + 5-L-Glutamyl-taurine (R01687, EC 2.3.2.2). Catalysed by gamma-glutamyltranspeptidase / glutathione hydrolase: BXU08_17140.
- L-Alanine <=> Pyruvate. L-Alanine + NAD+ + H2O <=> Pyruvate + Ammonia + NADH + H+ (R00396, EC 1.4.1.1). Catalysed by alanine dehydrogenase: BXU08_01575.
